Model Exported from COBRA Toolbox (emilpaulitz/PCM): Lightreactions
Organism: an organism or community that the file does not name
7 reactions and 110 genes.

reaction | equation | compartment | EC | gene rule | PMID
ATP phosphohydrolase | H2O, water + Adenosine 5-triphosphate -> Adenosine 5-diphosphate + Orthophosphate + H+, proton | chloroplast | 3.6.1.5, 3.6.1.8, 3.6.1.15, 3.6.1.-, 7.1.2.2 | ATSah_0_1G28390 and ATSah_0_5G64400 | -
ATPase_h | Adenosine 5-diphosphate [chloroplast] + Orthophosphate [chloroplast] + 4 H+, proton [thylakoidLumen] <-> H2O, water [chloroplast] + Adenosine 5-triphosphate [chloroplast] + 3 H+, proton [chloroplast] | several | 3.6.3.14 | (ATSah_0_CG10050 or ATSah_0_CG10160 or ATSah_0_CG10350 or ATSah_0_CG10390 or ATSah_0_CG11410) and AtCg00130 and ATSah_0_CG11400 and (ATSah_0_CG10060 or ATSah_0_CG10170 or ATSah_0_CG10400 or ATSah_0_CG10440 or ATSah_0_CG10520 or ATSah_0_CG11390) and (ATSah_0_CG10280 or ATSah_0_CG10720 or ATSah_0_CG10800) and (ATSah_0_CG10290 or ATSah_0_CG10730 or ATSah_0_CG10810) | -
photosystem II | 2 H2O, water [chloroplast] + 4 H+, proton [chloroplast] + 4 Photon [chloroplast] + 2 Plastoquinone-9 [chloroplast] -> O2, oxygen [chloroplast] + 2 Plastoquinol-9 [chloroplast] + 4 H+, proton [thylakoidLumen] | several | 1.10.3.9 | ((ATSah_0_CG10040 or ATSah_0_CG10150 or ATSah_0_CG10340 or ATSah_0_CG11420 or ATSah_0_CG11620) and AtCg00070 and AtCg00080 and AtCg00220 and AtCg00270 and (ATSah_0_CG10210 or ATSah_0_CG10480 or ATSah_0_CG10560 or ATSah_0_CG10620 or ATSah_0_CG10660) and AtCg00300 and AtCg00550 and AtCg00560 and AtCg00570 and AtCg00580 and (ATSah_0_CG10880 or ATSah_0_CG10980 or ATSah_0_CG11090) and AtCg00690 and AtCg00700 and (ATSah_0_CG10890 or ATSah_0_CG10990 or ATSah_0_CG11100) and ATSah_0_1G15510 and ATSah_0_1G42560 and ATSah_0_1G60130 and ATSah_0_1G70900 and ATSah_0_2G15380 and ATSah_0_2G30860 and ATSah_0_3G30240 and (ATSah_0_3G46130 or ATSah_0_5G64760) and ATSah_0_4G14820) or ((ATSah_0_CG10040 or ATSah_0_CG10150 or ATSah_0_CG10340 or ATSah_0_CG11420 or ATSah_0_CG11620) and AtCg00070 and AtCg00080 and AtCg00220 and AtCg00270 and (ATSah_0_CG10210 or ATSah_0_CG10480 or ATSah_0_CG10560 or ATSah_0_CG10620 or ATSah_0_CG10660) and AtCg00300 and AtCg00550 and AtCg00560 and AtCg00570 and AtCg00580 and (ATSah_0_CG10880 or ATSah_0_CG10980 or ATSah_0_CG11090) and AtCg00690 and AtCg00700 and (ATSah_0_CG10890 or ATSah_0_CG10990 or ATSah_0_CG11100) and ATSah_0_1G15510 and ATSah_0_1G42560 and ATSah_0_1G60130 and ATSah_0_1G70900 and ATSah_0_2G15380 and ATSah_0_2G30860 and ATSah_0_3G30240 and (ATSah_0_3G46130 or ATSah_0_5G64760) and ATSah_0_4G29200) or ((ATSah_0_CG10040 or ATSah_0_CG10150 or ATSah_0_CG10340 or ATSah_0_CG11420 or ATSah_0_CG11620) and AtCg00070 and AtCg00080 and AtCg00220 and AtCg00270 and (ATSah_0_CG10210 or ATSah_0_CG10480 or ATSah_0_CG10560 or ATSah_0_CG10620 or ATSah_0_CG10660) and AtCg00300 and AtCg00550 and AtCg00560 and AtCg00570 and AtCg00580 and (ATSah_0_CG10880 or ATSah_0_CG10980 or ATSah_0_CG11090) and AtCg00690 and AtCg00700 and (ATSah_0_CG10890 or ATSah_0_CG10990 or ATSah_0_CG11100) and ATSah_0_1G15510 and ATSah_0_1G42560 and ATSah_0_1G60130 and ATSah_0_1G70900 and ATSah_0_2G15380 and ATSah_0_2G30860 and ATSah_0_3G30240 and ATSah_0_4G14820 and (ATSah_0_3G46130 or ATSah_0_5G64760)) or ((ATSah_0_CG10040 or ATSah_0_CG10150 or ATSah_0_CG10340 or ATSah_0_CG11420 or ATSah_0_CG11620) and AtCg00070 and AtCg00080 and AtCg00220 and AtCg00270 and (ATSah_0_CG10210 or ATSah_0_CG10480 or ATSah_0_CG10560 or ATSah_0_CG10620 or ATSah_0_CG10660) and AtCg00300 and AtCg00550 and AtCg00560 and AtCg00570 and AtCg00580 and (ATSah_0_CG10880 or ATSah_0_CG10980 or ATSah_0_CG11090) and AtCg00690 and AtCg00700 and (ATSah_0_CG10890 or ATSah_0_CG10990 or ATSah_0_CG11100) and ATSah_0_1G15510 and ATSah_0_1G42560 and ATSah_0_1G60130 and ATSah_0_1G70900 and ATSah_0_2G15380 and ATSah_0_2G30860 and ATSah_0_3G30240 and ATSah_0_4G29200 and (ATSah_0_3G46130 or ATSah_0_5G64760)) | -
Plastoquinol:oxidized-plastocyanin oxidoreductase | 2 H+, proton [chloroplast] + 2 Oxidized plastocyanin [chloroplast] + Plastoquinol-9 [chloroplast] -> 2 Reduced plastocyanin [chloroplast] + Plastoquinone-9 [chloroplast] + 4 H+, proton [thylakoidLumen] | several | 7.1.1.6 | ATSah_0_4G14220 | -
photosystem I | Oxidized ferredoxin + Photon + Reduced plastocyanin -> Reduced ferredoxin + Oxidized plastocyanin | chloroplast | 1.97.1.12 | ((ATSah_0_CG10220 or ATSah_0_CG10500 or ATSah_0_CG10580 or ATSah_0_CG10640 or ATSah_0_CG10680) and (ATSah_0_CG10510 or ATSah_0_CG10590 or ATSah_0_CG10650 or ATSah_0_CG10690) and AtCg00510 and AtCg00630 and AtCg01060 and (ATSah_0_1G12040 or ATSah_0_4G13720) and ATSah_0_1G17180 and ATSah_0_1G37070 and ATSah_0_1G37990 and (ATSah_0_1G47530 or ATSah_0_3G25290) and ATSah_0_1G50100 and ATSah_0_2G21460 and ATSah_0_2G46910 and ATSah_0_4G20600 and ATSah_0_5G62160) or ((ATSah_0_CG10220 or ATSah_0_CG10500 or ATSah_0_CG10580 or ATSah_0_CG10640 or ATSah_0_CG10680) and (ATSah_0_CG10510 or ATSah_0_CG10590 or ATSah_0_CG10650 or ATSah_0_CG10690) and AtCg00510 and AtCg00630 and AtCg01060 and (ATSah_0_1G12040 or ATSah_0_4G13720) and ATSah_0_1G17180 and ATSah_0_1G37070 and ATSah_0_1G37990 and ATSah_0_1G50100 and ATSah_0_2G21460 and ATSah_0_2G46910 and (ATSah_0_1G47530 or ATSah_0_3G25290) and ATSah_0_4G20600 and ATSah_0_5G62160) or ((ATSah_0_CG10220 or ATSah_0_CG10500 or ATSah_0_CG10580 or ATSah_0_CG10640 or ATSah_0_CG10680) and (ATSah_0_CG10510 or ATSah_0_CG10590 or ATSah_0_CG10650 or ATSah_0_CG10690) and AtCg00510 and AtCg00630 and AtCg01060 and (ATSah_0_1G12040 or ATSah_0_4G13720) and ATSah_0_1G17180 and ATSah_0_1G37070 and ATSah_0_1G37990 and (ATSah_0_1G47530 or ATSah_0_3G25290) and ATSah_0_1G50100 and ATSah_0_2G46910 and ATSah_0_4G20600 and ATSah_0_4G37200 and ATSah_0_5G62160) or ((ATSah_0_CG10220 or ATSah_0_CG10500 or ATSah_0_CG10580 or ATSah_0_CG10640 or ATSah_0_CG10680) and (ATSah_0_CG10510 or ATSah_0_CG10590 or ATSah_0_CG10650 or ATSah_0_CG10690) and AtCg00510 and AtCg00630 and AtCg01060 and ATSah_0_1G17180 and ATSah_0_1G37070 and ATSah_0_1G37990 and (ATSah_0_1G47530 or ATSah_0_3G25290) and ATSah_0_1G50100 and ATSah_0_2G21460 and ATSah_0_2G46910 and (ATSah_0_1G12040 or ATSah_0_4G13720) and ATSah_0_4G20600 and ATSah_0_5G62160) or ((ATSah_0_CG10220 or ATSah_0_CG10500 or ATSah_0_CG10580 or ATSah_0_CG10640 or ATSah_0_CG10680) and (ATSah_0_CG10510 or ATSah_0_CG10590 or ATSah_0_CG10650 or ATSah_0_CG10690) and AtCg00510 and AtCg00630 and AtCg01060 and (ATSah_0_1G12040 or ATSah_0_4G13720) and ATSah_0_1G17180 and ATSah_0_1G37070 and ATSah_0_1G37990 and ATSah_0_1G50100 and ATSah_0_2G46910 and (ATSah_0_1G47530 or ATSah_0_3G25290) and ATSah_0_4G20600 and ATSah_0_4G37200 and ATSah_0_5G62160) or ((ATSah_0_CG10220 or ATSah_0_CG10500 or ATSah_0_CG10580 or ATSah_0_CG10640 or ATSah_0_CG10680) and (ATSah_0_CG10510 or ATSah_0_CG10590 or ATSah_0_CG10650 or ATSah_0_CG10690) and AtCg00510 and AtCg00630 and AtCg01060 and ATSah_0_1G17180 and ATSah_0_1G37070 and ATSah_0_1G37990 and ATSah_0_1G50100 and ATSah_0_2G21460 and ATSah_0_2G46910 and (ATSah_0_1G47530 or ATSah_0_3G25290) and (ATSah_0_1G12040 or ATSah_0_4G13720) and ATSah_0_4G20600 and ATSah_0_5G62160) or ((ATSah_0_CG10220 or ATSah_0_CG10500 or ATSah_0_CG10580 or ATSah_0_CG10640 or ATSah_0_CG10680) and (ATSah_0_CG10510 or ATSah_0_CG10590 or ATSah_0_CG10650 or ATSah_0_CG10690) and AtCg00510 and AtCg00630 and AtCg01060 and ATSah_0_1G17180 and ATSah_0_1G37070 and ATSah_0_1G37990 and (ATSah_0_1G47530 or ATSah_0_3G25290) and ATSah_0_1G50100 and ATSah_0_2G46910 and (ATSah_0_1G12040 or ATSah_0_4G13720) and ATSah_0_4G20600 and ATSah_0_4G37200 and ATSah_0_5G62160) or ((ATSah_0_CG10220 or ATSah_0_CG10500 or ATSah_0_CG10580 or ATSah_0_CG10640 or ATSah_0_CG10680) and (ATSah_0_CG10510 or ATSah_0_CG10590 or ATSah_0_CG10650 or ATSah_0_CG10690) and AtCg00510 and AtCg00630 and AtCg01060 and ATSah_0_1G17180 and ATSah_0_1G37070 and ATSah_0_1G37990 and ATSah_0_1G50100 and ATSah_0_2G46910 and (ATSah_0_1G47530 or ATSah_0_3G25290) and (ATSah_0_1G12040 or ATSah_0_4G13720) and ATSah_0_4G20600 and ATSah_0_4G37200 and ATSah_0_5G62160) | -
Ferredoxin:NADP+ oxidoreductase | NADP+ + H+, proton + 2 Reduced ferredoxin <-> NADPH + 2 Oxidized ferredoxin | chloroplast | 1.18.1.2 | ATSah_0_1G28390 and ATSah_0_5G64400 | -
ferredoxin---quinone oxidoreductase (H+-translocating); NDH-1L complex; 7.1.1.10 | 6 H+, proton [chloroplast] + 2 Reduced ferredoxin [chloroplast] + Plastoquinone-9 [chloroplast] -> 2 Oxidized ferredoxin [chloroplast] + Plastoquinol-9 [chloroplast] + 4 H+, proton [thylakoidLumen] | several | 7.1.1.- | ATSah_0_1G22900 or ATSah_0_1G24710 or ATSah_0_1G27290 or ATSah_0_1G63050 or ATSah_0_1G66930 or ATSah_0_2G39600 or ATSah_0_3G10520 or ATSah_0_3G25410 or ATSah_0_4G46100 or ATSah_0_5G20950 or ATSah_0_5G42530 or ATSah_0_5G56480 or ATSah_0_CG10260 or ATSah_0_CG10270 or ATSah_0_CG10700 or ATSah_0_CG10710 or ATSah_0_CG10780 or ATSah_0_CG10790 or ATSah_0_CG11240 or ATSah_0_CG11250 or ATSah_0_CG11520 or ATSah_0_CG11580 or ATSah_0_CG11780 or ATSah_0_CG11790 or ATSah_0_CG11840 | -

Genes: ATSah_0_1G28390, ATSah_0_5G64400, ATSah_0_4G14220, ATSah_0_CG10050, ATSah_0_CG10160, ATSah_0_CG10350, ATSah_0_CG10390, ATSah_0_CG11410, AtCg00130, ATSah_0_CG11400, ATSah_0_CG10060, ATSah_0_CG10170, ATSah_0_CG10400, ATSah_0_CG10440, ATSah_0_CG10520, ATSah_0_CG11390, ATSah_0_CG10280, ATSah_0_CG10720, ATSah_0_CG10800, ATSah_0_CG10290, ATSah_0_CG10730, ATSah_0_CG10810, ATSah_0_CG10220, ATSah_0_CG10500, ATSah_0_CG10580, ATSah_0_CG10640, ATSah_0_CG10680, ATSah_0_CG10510, ATSah_0_CG10590, ATSah_0_CG10650, ATSah_0_CG10690, AtCg00510, AtCg00630, AtCg01060, ATSah_0_1G12040, ATSah_0_4G13720, ATSah_0_1G17180, ATSah_0_1G37070, ATSah_0_1G37990, ATSah_0_1G47530, ATSah_0_3G25290, ATSah_0_1G50100, ATSah_0_2G21460, ATSah_0_2G46910, ATSah_0_4G20600, ATSah_0_5G62160, ATSah_0_4G37200, ATSah_0_CG10040, ATSah_0_CG10150, ATSah_0_CG10340, ATSah_0_CG11420, ATSah_0_CG11620, AtCg00070, AtCg00080, AtCg00220, AtCg00270, ATSah_0_CG10210, ATSah_0_CG10480, ATSah_0_CG10560, ATSah_0_CG10620, ATSah_0_CG10660, AtCg00300, AtCg00550, AtCg00560, AtCg00570, AtCg00580, ATSah_0_CG10880, ATSah_0_CG10980, ATSah_0_CG11090, AtCg00690, AtCg00700, ATSah_0_CG10890, ATSah_0_CG10990, ATSah_0_CG11100, ATSah_0_1G15510, ATSah_0_1G42560, ATSah_0_1G60130, ATSah_0_1G70900, ATSah_0_2G15380, ATSah_0_2G30860, ATSah_0_3G30240, ATSah_0_3G46130, ATSah_0_5G64760, ATSah_0_4G14820, ATSah_0_4G29200, ATSah_0_1G22900, ATSah_0_1G24710, ATSah_0_1G27290, ATSah_0_1G63050, ATSah_0_1G66930, ATSah_0_2G39600, ATSah_0_3G10520, ATSah_0_3G25410, ATSah_0_4G46100, ATSah_0_5G20950, ATSah_0_5G42530, ATSah_0_5G56480, ATSah_0_CG10260, ATSah_0_CG10270, ATSah_0_CG10700, ATSah_0_CG10710, ATSah_0_CG10780, ATSah_0_CG10790, ATSah_0_CG11240, ATSah_0_CG11250, ATSah_0_CG11520, ATSah_0_CG11580, ATSah_0_CG11780, ATSah_0_CG11790, ATSah_0_CG11840